A KEGG organism pathway
Organism: Saccharolobus islandicus Y.N.15.51 (Prokaryotes > Archaea > Thermoproteota > Saccharolobus)
Projected from a reference pathway through KEGG orthologs, so not all of it need apply to this organism.

Reaction sequence 1:
1) D-Glucose 1-phosphate => dTDP-glucose. dTTP + D-Glucose 1-phosphate <=> Diphosphate + dTDP-glucose (R02328, EC 2.7.7.24). Catalysed by glucose-1-phosphate thymidylyltransferase: YN1551_1085, YN1551_2294, YN1551_2445; UDP-N-acetylglucosamine diphosphorylase / glucose-1-phosphate thymidylyltransferase / UDP-N-acetylgalactosamine diphosphorylase / glucosamine-1-phosphate N-acetyltransferase / galactosamine-1-phosphate N-acetyltransferase: YN1551_1451.
2) dTDP-glucose => dTDP-4-oxo-6-deoxy-D-glucose. dTDP-glucose <=> dTDP-4-oxo-6-deoxy-D-glucose + H2O (R06513, EC 4.2.1.46). Catalysed by dTDP-glucose 4,6-dehydratase: YN1551_2293, YN1551_2446.
3) dTDP-4-oxo-6-deoxy-D-glucose <=> dTDP-4-dehydro-beta-L-rhamnose (R06514, EC 5.1.3.13). Catalysed by dTDP-4-dehydrorhamnose 3,5-epimerase: YN1551_2443.
4) dTDP-4-dehydro-beta-L-rhamnose => dTDP-L-rhamnose. dTDP-L-rhamnose + NADP+ <=> dTDP-4-dehydro-beta-L-rhamnose + NADPH + H+ (R02777, EC 1.1.1.133). Catalysed by dTDP-4-dehydrorhamnose reductase: YN1551_2295, YN1551_3147.

Further reactions:
- UDP-glucose => UDP-glucuronate. UDP-glucose + H2O + 2 NAD+ <=> UDP-glucuronate + 2 NADH + 2 H+ (R00286, EC 1.1.1.22). Catalysed by UDPglucose 6-dehydrogenase: YN1551_2332, YN1551_2405.
- UDP-N-acetyl-2-amino-2-deoxy-D-glucuronate => UDP-2-acetamido-2-deoxy-alpha-D-ribo-hex-3-uluronate. UDP-N-acetyl-2-amino-2-deoxy-D-glucuronate + NAD+ <=> UDP-2-acetamido-2-deoxy-alpha-D-ribo-hex-3-uluronate + NADH + H+ (R10140, EC 1.1.1.335). Catalysed by UDP-N-acetyl-2-amino-2-deoxyglucuronate dehydrogenase: YN1551_0464.
- D-Mannose 1-phosphate <=> GDP-mannose. GTP + D-Mannose 1-phosphate <=> Diphosphate + GDP-mannose (R00885, EC 2.7.7.13). Catalysed by mannose-1-phosphate guanylyltransferase: YN1551_1024.
- D-Glucose 1-phosphate <=> UDP-glucose. UTP + D-Glucose 1-phosphate <=> Diphosphate + UDP-glucose (R00289, EC 2.7.7.9). Catalysed by UTP--glucose-1-phosphate uridylyltransferase: YN1551_2333, YN1551_2406.
- N-Acetyl-alpha-D-glucosamine 1-phosphate => UDP-N-acetyl-alpha-D-glucosamine. UTP + N-Acetyl-alpha-D-glucosamine 1-phosphate <=> Diphosphate + UDP-N-acetyl-alpha-D-glucosamine (R00416, EC 2.7.7.23). Catalysed by UDP-N-acetylglucosamine diphosphorylase / glucose-1-phosphate thymidylyltransferase / UDP-N-acetylgalactosamine diphosphorylase / glucosamine-1-phosphate N-acetyltransferase / galactosamine-1-phosphate N-acetyltransferase: YN1551_1451.

Name of this pathway: O-Antigen nucleotide sugar biosynthesis - Saccharolobus islandicus Y.N.15.51
KEGG pathway sin00541
Class: Metabolism > Glycan biosynthesis and metabolism

Modules complete in this genome:
- dTDP-L-Rha biosynthesis, Glc-1P => dTDP-L-Rha (M00793)
